947_or_mb1_mdr_rdr_dp_mb2_lib_bz_fix (JorgeAEP/JorgeEspejel_MasterThesis): Alternate Carbon Metabolism
Organism: an organism or community that the file does not name
81 reactions and 78 genes.
The model file names no subsystems; reactions are grouped by the subsystem or pathway that their identifiers have in BiGG, VMH, KEGG or MetaCyc, so a group may be only a fragment of its pathway.

reaction | equation | compartment | EC | gene rule | PMID
Arabinose-5-phosphate isomerase | D-Ribulose 5-phosphate <=> D-Arabinose 5-phosphate | cytosol | 5.3.1.13 | - | -
N-acetylmuramate 6-phosphate hydrolase | N-acetylmuramate 6-phosphate + H2O => N-Acetyl-D-glucosamine 6-phosphate + D-Lactate | cytosol | 4.2.1.126 | - | -
N-acetylglucosamine-6-phosphate deacetylase | N-Acetyl-D-glucosamine 6-phosphate + H2O => Acetate + D-Glucosamine 6-phosphate | cytosol | 3.5.1.25 | BCAAOG_01170 or BCAAOG_01240 | -
Alcohol dehydrogenase (methanol) | Methanol + NAD+ <=> Formaldehyde + H+ + NADH | cytosol | 1.1.1.244 | BCAAOG_00119 or BCAAOG_02575 | -
Alcohol dehydrogenase (glycerol) | D-Glyceraldehyde + H+ + NADH <=> Glycerol + NAD+ | cytosol | 1.1.1.21, 1.1.1.72 | BCAAOG_01131 or BCAAOG_02064 or BCAAOG_02160 or BCAAOG_02575 | -
Glycerol kinase | ATP + Glycerol => ADP + Glycerol 3-phosphate + H+ | cytosol | 2.7.1.30 | BCAAOG_02591 | -
Glycerol-3-phosphate dehydrogenase (NADP) | Glycerol 3-phosphate + NADP+ <=> Dihydroxyacetone phosphate + H+ + NADPH | cytosol | 1.1.1.94 | BCAAOG_01759 | -
Alkaline phosphatase | Dihydroxyacetone phosphate + H2O => Dihydroxyacetone + Phosphate | cytosol | 3.1.3.1, 3.1.3.2 | BCAAOG_01296 | -
Dihydroxyacetone phosphotransferase | Dihydroxyacetone + Phosphoenolpyruvate => Dihydroxyacetone phosphate + Pyruvate | cytosol | 2.7.1.121 | BCAAOG_02288 or (BCAAOG_02288 and BCAAOG_02517) | -
L-fuculose 1-phosphate aldolase | L-Fuculose 1-phosphate <=> Dihydroxyacetone phosphate + L-Lactaldehyde | cytosol | 4.1.2.17 | BCAAOG_03112 | -
Lactaldehyde dehydrogenase | H2O + L-Lactaldehyde + NAD+ => 2 H+ + L-Lactate + NADH | cytosol | 1.2.1.22 | BCAAOG_02160 or BCAAOG_03416 | -
Lacaldehyde reductase (S-propane-1,2-diol forming) | H+ + L-Lactaldehyde + NADH <=> (S)-Propane-1,2-diol + NAD+ | cytosol | 1.1.1.77 | BCAAOG_00119 or BCAAOG_02575 | -
2-dehydro-3-deoxy-6-phosphogalactonate aldolase | 2-Dehydro-3-deoxy-D-galactonate 6-phosphate <=> Glyceraldehyde 3-phosphate + Pyruvate | cytosol | 4.1.2.21, 4.1.2.55 | BCAAOG_03446 | -
Methylisocitrate lyase | Methylisocitrate <=> Pyruvate + Succinate | cytosol | 4.1.3.30 | BCAAOG_00734 | -
3-oxoacid CoA-transferase (Succinyl-CoA: 3-methylbutanoate) | 3-Methylbutanoic acid + Succinyl-CoA <=> Isovaleryl-CoA + Succinate | cytosol | - | - | -
3-Methylbutanoyl-CoA:(acceptor) 2,3-oxidoreductase | FAD + Isovaleryl-CoA <=> FADH2 + 3-Methylbut-2-enoyl-CoA | cytosol | 1.3.8.4, 1.3.8.7, 1.3.99.10 | BCAAOG_03105 | -
Glycerol-3-phosphatase | Glycerol 3-phosphate + H2O => Glycerol + Phosphate | cytosol | 3.1.3.2, 3.1.3.21 | BCAAOG_03281 | -
Aldehyde dehydrogenase (phenylacetaldehyde, NAD) | H2O + NAD+ + Phenylacetaldehyde <=> 2 H+ + NADH + Phenylacetic acid | cytosol | 1.2.1.39, 1.2.1.5 | BCAAOG_03416 | -
Aldehyde dehydrogenase (acetaldehyde, NAD) | Acetaldehyde + H2O + NAD+ => Acetate + 2 H+ + NADH | cytosol | 1.2.1.3, 1.2.1.5 | BCAAOG_00565 or BCAAOG_01403 or BCAAOG_01419 or BCAAOG_02160 or BCAAOG_03416 | -
Aldehyde dehydrogenase (acetaldehyde, NADP) | Acetaldehyde + H2O + NADP+ => Acetate + 2 H+ + NADPH | cytosol | 1.2.1.-, 1.2.1.4, 1.2.1.5 | BCAAOG_01403 or BCAAOG_01879 or BCAAOG_03416 | -
Aldehyde dehydrogenase (butanal, NAD) | Butanal + H2O + NAD+ => Butyrate (n-C4:0) + 2 H+ + NADH | cytosol | - | BCAAOG_03416 | -
Acetyl-CoA:butyrate-CoA transferase | Acetyl-CoA + Butyrate (n-C4:0) => Acetate + Butanoyl-CoA | cytosol | 2.8.3.8 | BCAAOG_03072 | -
Altronate hydrolase | D-Altronate => 2-Dehydro-3-deoxy-D-gluconate + H2O | cytosol | 4.2.1.7 | BCAAOG_01180 | -
2-dehydro-3-deoxygluconokinase | 2-Dehydro-3-deoxy-D-gluconate + ATP => 2-Dehydro-3-deoxy-D-gluconate 6-phosphate + ADP + H+ | cytosol | 2.7.1.178, 2.7.1.45 | BCAAOG_01210 | -
L-fucose isomerase | D Arabinose <=> D-Ribulose | cytosol | 5.3.1.3 | - | -
3,5-cyclic-nucleotide phosphodiesterase | H2O + Cyclic diguanosine monophosphate => H+ + 5-Phosphoguanylyl(3->5)guanosine | cytosol | - | BCAAOG_00435 or BCAAOG_00523 or BCAAOG_01228 or BCAAOG_02184 or BCAAOG_02542 or BCAAOG_03513 or BCAAOG_03568 | -
Glycerol-2-phosphate phosphatase | Glycerol 2-phosphate + H2O => Glycerol + Phosphate | cytosol | 3.1.3.19 | BCAAOG_02925 | -
Glycerol 2-phosphate phosphatase (periplasmic) | Glycerol 2-phosphate + H2O => Glycerol + Phosphate | periplasm | 3.1.3.19 | BCAAOG_02042 | -
Galactonate dehydratase | D-Galactonate => 2-Dehydro-3-deoxy-D-galactonate + H2O | cytosol | 4.2.1.140, 4.2.1.6 | BCAAOG_03444 | -
2-dehydro-3-deoxygalactonokinase | 2-Dehydro-3-deoxy-D-galactonate + ATP => 2-Dehydro-3-deoxy-D-galactonate 6-phosphate + ADP + H+ | cytosol | 2.7.1.178, 2.7.1.58 | BCAAOG_01429 or BCAAOG_03445 | -
A-galactosidase (melibiose) | H2O + Melibiose => D-Galactose + D-Glucose | cytosol | 3.2.1.22 | BCAAOG_03438 | -
Galactitol-1-phosphate dehydrogenase | Galactitol 1-phosphate + NAD+ <=> H+ + NADH + D-Tagatose 6-phosphate | cytosol | 1.1.1.251 | BCAAOG_01131 | -
Glycolate oxidase | Glycolate + Ubiquinone-8 => Glyoxylate + Ubiquinol-8 | cytosol | - | BCAAOG_02170 | -
Glycolate oxidase | Glycolate + Menaquinone 8 => Glyoxylate + Menaquinol 8 | cytosol | - | BCAAOG_02170 | -
Glycolate oxidase | 2-Demethylmenaquinone 8 + Glycolate => 2-Demethylmenaquinol 8 + Glyoxylate | cytosol | - | BCAAOG_02170 | -
Phosphogluconate phosphatase | 6-Phospho-D-gluconate + H2O => D-Gluconate + Phosphate | cytosol | - | BCAAOG_01740 | -
5-keto-D-gluconate 5-reductase | D-Gluconate + NAD+ <=> 5-Dehydro-D-gluconate + H+ + NADH | cytosol | - | BCAAOG_01209 or BCAAOG_03056 | -
5-dehydro-D-gluconate reductase | 5-Dehydro-D-gluconate + H+ + NADPH => D-Gluconate + NADP+ | cytosol | 1.1.1.69 | BCAAOG_01953 or BCAAOG_03056 | -
Glucuronate isomerase (D-glucuronate) | D-Glucuronate <=> D-Fructuronate | cytosol | 5.3.1.12 | BCAAOG_01225 | -
Mannonate oxidoreductase | D-Mannonate + NAD+ <=> D-Fructuronate + H+ + NADH | cytosol | 1.1.1.57 | BCAAOG_01179 | -
Glucuronate isomerase (D-galacturonate) | D-Galacturonate <=> D-Tagaturonate | cytosol | 5.3.1.12 | BCAAOG_01225 | -
Tagaturonate reductase | D-Altronate + NAD+ <=> H+ + NADH + D-Tagaturonate | cytosol | 1.1.1.58 | - | -
3-hydroxyadipyl-CoA dehydrogenase (NAD+) | (3S)-3-Hydroxyadipyl-CoA + NAD+ <=> H+ + NADH + 3-Oxoadipyl-CoA | cytosol | 1.1.1.157, 1.1.1.35 | - | -
3-phosphohydroxypyruvate phosphatase | 3-Phosphohydroxypyruvate + H2O => Hydroxypyruvate + Phosphate | cytosol | - | BCAAOG_02186 | -
Hydroxypyruvate isomerase | Hydroxypyruvate <=> 2-Hydroxy-3-oxopropanoate | cytosol | 5.3.1.22 | BCAAOG_01038 or BCAAOG_02798 | -
Hydroxypyruvate reductase (NADH) | H+ + Hydroxypyruvate + NADH => (R)-Glycerate + NAD+ | cytosol | 1.1.1.26, 1.1.1.29, 1.1.1.81 | BCAAOG_01786 or BCAAOG_02226 or BCAAOG_02507 | -
Hydroxypyruvate reductase (NADPH) | H+ + Hydroxypyruvate + NADPH => (R)-Glycerate + NADP+ | cytosol | 1.1.1.79, 1.1.1.81 | BCAAOG_01786 or BCAAOG_02507 | -
Acetyl-CoA:hexanoate-CoA transferase | Acetyl-CoA + Hexanoate (n-C6:0) => Acetate + Hexanoyl-CoA (n-C6:0CoA) | cytosol | 2.8.3.8 | BCAAOG_03072 | -
Ketoinositol reductase | 2-Inosose + H+ + NADPH => Myo-Inositol + NADP+ | cytosol | - | BCAAOG_00381 or BCAAOG_01416 | -
B-galactosidase | H2O + Lactose => D-Galactose + D-Glucose | periplasm | 3.2.1.108, 3.2.1.23 | BCAAOG_01543 or BCAAOG_02165 | -
Mannitol-1-phosphate 5-dehydrogenase | D-Mannitol 1-phosphate + NAD+ <=> D-Fructose 6-phosphate + H+ + NADH | cytosol | 1.1.1.17 | - | -
Mannose-6-phosphate isomerase | D-Mannose 6-phosphate <=> D-Fructose 6-phosphate | cytosol | 5.3.1.8 | BCAAOG_00870 or BCAAOG_02129 or BCAAOG_02423 | -
Maltodextrin glucosidase (maltoheptaose) | H2O + Maltoheptaose => D-Glucose + Maltohexaose | cytosol | 3.2.1.20 | BCAAOG_02128 or BCAAOG_03438 | -
Maltodextrin glucosidase (maltohexaose) | H2O + Maltohexaose => D-Glucose + Maltopentaose | cytosol | 3.2.1.20 | BCAAOG_02128 or BCAAOG_03438 | -
Maltodextrin glucosidase (maltopentaose) | H2O + Maltopentaose => D-Glucose + Maltotetraose | cytosol | 3.2.1.20, 3.2.1.74 | BCAAOG_02128 or BCAAOG_03438 | -
Maltodextrin glucosidase (maltotetraose) | H2O + Maltotetraose => D-Glucose + Maltotriose | cytosol | - | BCAAOG_02128 or BCAAOG_03438 | -
Maltodextrin glucosidase (maltotriose) | H2O + Maltotriose => D-Glucose + Maltose | cytosol | 3.2.1.20 | BCAAOG_02128 or BCAAOG_03438 | -
Maltose trehalose isomerase | Trehalose <=> Maltose | cytosol | 5.4.99.16 | - | -
Methylmalonyl-CoA mutase | Succinyl-CoA => (S)-Methylmalonyl-CoA | cytosol | - | BCAAOG_00161 | -
Methylmalonyl-CoA decarboxylase | H+ + (S)-Methylmalonyl-CoA => CO2 + Propanoyl-CoA | cytosol | 4.1.1.41, 4.1.1.9 | - | -
Phosphate acetyltransferase | Phosphate + Propanoyl-CoA => CoA + Propanoyl phosphate | cytosol | 2.3.1.222, 2.3.1.8 | BCAAOG_03053 | -
Propionate kinase | ADP + Propanoyl phosphate <=> ATP + Propionate (n-C3:0) | cytosol | 2.7.2.15 | BCAAOG_01197 | -
Acetate-CoA ligase (ADP-forming) | ATP + CoA + Propionate (n-C3:0) => ADP + Phosphate + Propanoyl-CoA | cytosol | 6.2.1.13 | BCAAOG_00267 | -
Methylmalonyl-CoA epimerase | (R)-Methylmalonyl-CoA <=> (S)-Methylmalonyl-CoA | cytosol | 5.1.99.1 | BCAAOG_00163 or BCAAOG_01601 | -
Methylmalonyl-CoA mutase | Succinyl-CoA => (R)-Methylmalonyl-CoA | cytosol | 5.4.99.2 | BCAAOG_00161 | -
D-mannonate hydrolyase | D-Mannonate => 2-Dehydro-3-deoxy-D-gluconate + H2O | cytosol | 4.2.1.8 | - | -
Phosphoglucomutase | D-Glucose 1-phosphate <=> D-Glucose 6-phosphate | cytosol | 5.4.2.2, 5.4.2.5, 5.4.2.8 | BCAAOG_01376 | -
Alpha,alpha-trehalose-phosphate synthase (UDP-forming) | D-Glucose 6-phosphate + UDPglucose => H+ + Alpha,alpha'-Trehalose 6-phosphate + UDP | cytosol | 2.4.1.15 | BCAAOG_01195 | -
Trehalose-6-phosphate hydrolase | H2O + Alpha,alpha'-Trehalose 6-phosphate => D-Glucose 6-phosphate + D-Glucose | cytosol | 3.2.1.122, 3.2.1.93 | BCAAOG_02108 or BCAAOG_02128 | -
Trehalose-phosphatase | H2O + Alpha,alpha'-Trehalose 6-phosphate => Phosphate + Trehalose | cytosol | 3.1.3.12 | BCAAOG_01197 | -
Phosphomannomutase | D-Mannose 1-phosphate <=> D-Mannose 6-phosphate | cytosol | 5.4.2.8 | BCAAOG_01376 | -
Phosphopentomutase | Alpha-D-Ribose 1-phosphate <=> Alpha-D-Ribose 5-phosphate | cytosol | 5.4.2.2, 5.4.2.7 | BCAAOG_01376 | -
Ribose 5-phosphate phosphatase | H2O + Alpha-D-Ribose 5-phosphate => Phosphate + D-Ribose | cytosol | - | BCAAOG_03281 | -
Ribokinase | ATP + D-Ribose => ADP + H+ + Alpha-D-Ribose 5-phosphate | cytosol | 2.7.1.15 | BCAAOG_00193 | -
Phosphopentomutase 2 (deoxyribose) | 2-Deoxy-D-ribose 1-phosphate <=> 2-Deoxy-D-ribose 5-phosphate | cytosol | 5.4.2.7 | - | -
Sucrose hydrolyzing enzyme | H2O + Sucrose => D-Fructose + D-Glucose | cytosol | 2.4.1.10, 2.4.1.4, 2.4.1.9, 3.2.1.10, 3.2.1.20, 3.2.1.26, 3.2.1.48 | BCAAOG_02128 | -
Hexokinase (D-fructose:ATP) | ATP + D-Fructose => ADP + D-Fructose 6-phosphate + H+ | cytosol | 2.7.1.1, 2.7.1.4 | BCAAOG_00328 or BCAAOG_00901 | -
Taurine dioxygenase | 2-Oxoglutarate + O2 + Taurine => Aminoacetaldehyde + CO2 + H+ + Sulfite + Succinate | cytosol | 1.14.11.17 | BCAAOG_00186 | -
UDPglucose 4-epimerase | UDPglucose <=> UDPgalactose | cytosol | 5.1.3.2 | BCAAOG_00452 or BCAAOG_00788 or BCAAOG_00817 | -
Acyl-CoA dehydrogenase (pentanoyl-CoA) | FAD + Pentanoyl-CoA <=> FADH2 + Pent-2-enoyl-CoA | cytosol | - | BCAAOG_02582 or BCAAOG_03057 | -
Xylulokinase | ATP + D-Xylulose => ADP + H+ + D-Xylulose 5-phosphate | cytosol | 2.7.1.17 | BCAAOG_03280 | -